One subsystem of Mtu_iNJ661 (opencobra/cobratoolbox), a genome-scale metabolic model of Mycobacterium tuberculosis H37Rv: 93 reactions and 61 genes.

reaction | equation | compartment | EC | gene rule | PMID
acysbmn transport mtb | acetyl cystine bimane [cytosol] <-> acetyl cystine bimane [extracellular space] | several | - | - | -
L alanine reversible transport via proton symport | L_Alanine [extracellular space] + H [extracellular space] <-> L_Alanine [cytosol] + H [cytosol] | several | - | - | -
L arabinose transport via ABC system | D_Arabinose [extracellular space] + ATP [cytosol] + H2O [cytosol] -> ADP [cytosol] + D_Arabinose [cytosol] + H [cytosol] + Phosphate [cytosol] | several | - | - | -
L arabinose transport via ABC system | L_Arabinose [extracellular space] + ATP [cytosol] + H2O [cytosol] -> ADP [cytosol] + L_Arabinose [cytosol] + H [cytosol] + Phosphate [cytosol] | several | 3.6.3.17 | - | -
L arabinose transport via proton symport | L_Arabinose [extracellular space] + H [extracellular space] <-> L_Arabinose [cytosol] + H [cytosol] | several | - | - | -
L arginine transport via diffusion | L_Arginine [extracellular space] <-> L_Arginine [cytosol] | several | - | rocE | -
L asparagine reversible transport via proton symport | L_Asparagine [extracellular space] + H [extracellular space] <-> L_Asparagine [cytosol] + H [cytosol] | several | - | ansP1 or ansP2 | -
L aspartate reversible transport via proton symport | L_Aspartate [extracellular space] + H [extracellular space] <-> L_Aspartate [cytosol] + H [cytosol] | several | - | - | -
H exporting ATPase | ATP [cytosol] + H2O [cytosol] + H [cytosol] -> ADP [cytosol] + 2 H [extracellular space] + Phosphate [cytosol] | several | 3.6.3.6 | atpB and atpE and atpF and atpH and atpA and atpG and atpD and atpC | -
beta alanine reversible transport via proton symport | beta_Alanine [extracellular space] + H [extracellular space] <-> beta_Alanine [cytosol] + H [cytosol] | several | - | gabP | -
bimane transport diffusion | bimane [cytosol] <-> bimane [extracellular space] | several | - | - | -
Ca ATPase | ATP [cytosol] + 2 Calcium [cytosol] + H2O [cytosol] -> ADP [cytosol] + 2 Calcium [extracellular space] + H [extracellular space] + Phosphate [cytosol] | several | - | ctpI | -
calcium transport inout via proton antiporter | Calcium [cytosol] + H [extracellular space] <-> Calcium [extracellular space] + H [cytosol] | several | - | chaA | -
choline transport via ABC system | ATP [cytosol] + Choline [extracellular space] + H2O [cytosol] -> ADP [cytosol] + Choline [cytosol] + H [cytosol] + Phosphate [cytosol] | several | - | proZ and proW and proV and proX | -
citrate transport via ABC system | ATP [cytosol] + Citrate [extracellular space] + H2O [cytosol] -> ADP [cytosol] + Citrate [cytosol] + H [cytosol] + Phosphate [cytosol] | several | - | - | -
CO2 transporter via diffusion | CO2 [extracellular space] <-> CO2 [cytosol] | several | - | - | -
CoA transporter | Coenzyme_A [extracellular space] <-> Coenzyme_A [cytosol] | several | - | - | -
cobalt transport inout via permease no H | Co2 [cytosol] <-> Co2 [extracellular space] | several | - | corA | -
CO transporter via diffusion | Carbon_monoxide [cytosol] <-> Carbon_monoxide [extracellular space] | several | - | - | -
L carnitine transport via ABC system | ATP [cytosol] + L_Carnitine [extracellular space] + H2O [cytosol] -> ADP [cytosol] + L_Carnitine [cytosol] + H [cytosol] + Phosphate [cytosol] | several | - | proZ and proW and proV and proX | -
cytidine transport in via proton symport reversible | Cytidine [extracellular space] + H [extracellular space] <-> Cytidine [cytosol] + H [cytosol] | several | - | - | -
chlorideion transport out via diffusion | Chloride [extracellular space] <-> Chloride [cytosol] | several | - | Rv0143c | -
D alanine transport via proton symport | D_Alanine [extracellular space] + H [extracellular space] <-> D_Alanine [cytosol] + H [cytosol] | several | - | cycA | -
D serine transport via proton symport | H [extracellular space] + D_Serine [extracellular space] <-> H [cytosol] + D_Serine [cytosol] | several | - | cycA | -
ethanolamine transport via diffusion extracellular | Ethanolamine [extracellular space] <-> Ethanolamine [cytosol] | several | - | - | -
iron II transport via ABC system | ATP [cytosol] + Fe2 [extracellular space] + H2O [cytosol] -> ADP [cytosol] + Fe2 [cytosol] + H [cytosol] + Phosphate [cytosol] | several | - | irtA and irtB | -
iron III transport via ABC system | ATP [cytosol] + Fe3 [extracellular space] + H2O [cytosol] -> ADP [cytosol] + Fe3 [cytosol] + H [cytosol] + Phosphate [cytosol] | several | 3.6.3.30 | irtA and irtB | -
fumarate reversible transport via symport | Fumarate [extracellular space] + H [extracellular space] <-> Fumarate [cytosol] + H [cytosol] | several | - | dctA | -
D galactose transport in via proton symport | D_Galactose [extracellular space] + H [extracellular space] -> D_Galactose [cytosol] + H [cytosol] | several | - | sugI | -
D glucose transport via ABC system | ATP [cytosol] + D_Glucose [extracellular space] + H2O [cytosol] -> ADP [cytosol] + D_Glucose [cytosol] + H [cytosol] + Phosphate [cytosol] | several | 3.6.3.17 | sugA and sugB and sugC | -
L glutamate transport via proton symport reversible | L_Glutamate [extracellular space] + H [extracellular space] <-> L_Glutamate [cytosol] + H [cytosol] | several | - | - | -
Glycine betaine transport via ABC system | ATP [cytosol] + Glycine_betaine [extracellular space] + H2O [cytosol] -> ADP [cytosol] + Glycine_betaine [cytosol] + H [cytosol] + Phosphate [cytosol] | several | - | proZ and proW and proV and proX | -
sn Glycerol 3 phosphate transport via ABC system | ATP [cytosol] + Glycerol 3 phosphate [extracellular space] + H2O [cytosol] -> ADP [cytosol] + Glycerol 3 phosphate [cytosol] + H [cytosol] + Phosphate [cytosol] | several | 3.6.3.20 | ugpC and ugpB and ugpE and ugpA | -
glycerol transport via channel | Glycerol [cytosol] <-> Glycerol [extracellular space] | several | - | - | -
glycine reversible transport via proton symport | Glycine [extracellular space] + H [extracellular space] <-> Glycine [cytosol] + H [cytosol] | several | - | cycA | -
glutathione transport | Reduced_glutathione [extracellular space] -> Reduced_glutathione [cytosol] | several | - | - | -
H2CO3 transport | carbonic_acid [extracellular space] <-> carbonic_acid [cytosol] | several | - | - | -
H2O transport via diffusion | H2O [extracellular space] <-> H2O [cytosol] | several | - | - | -
h2s transport | Hydrogen_sulfide [cytosol] -> Hydrogen_sulfide [extracellular space] | several | - | - | -
hydrogen transport | H2 [cytosol] <-> H2 [extracellular space] | several | - | - | -
Hexadecanoate transport via proton symport | H [extracellular space] + Hexadecanoate n C160 [extracellular space] -> H [cytosol] + Hexadecanoate n C160 [cytosol] | several | - | - | -
L histidine reversible transport via proton symport | H [extracellular space] + L_Histidine [extracellular space] <-> H [cytosol] + L_Histidine [cytosol] | several | - | - | -
Indoleacetaldehyde transport extracellular | Indole 3 acetaldehyde [cytosol] <-> Indole 3 acetaldehyde [extracellular space] | several | - | - | -
L isoleucine reversible transport via proton symport | H [extracellular space] + L_Isoleucine [extracellular space] <-> H [cytosol] + L_Isoleucine [cytosol] | several | - | - | -
lactose transport via ABC system import | ATP [cytosol] + H2O [cytosol] + Lactose [extracellular space] -> ADP [cytosol] + H [cytosol] + Lactose [cytosol] + Phosphate [cytosol] | several | - | uspA and uspB and uspC | -
L leucine reversible transport via proton symport | H [extracellular space] + L_Leucine [extracellular space] <-> H [cytosol] + L_Leucine [cytosol] | several | - | - | -
L lysine transport via diffusion | L_Lysine [extracellular space] <-> L_Lysine [cytosol] | several | - | rocE | -
maltoheptaose transport via ABC system | ATP [cytosol] + H2O [cytosol] + Maltoheptaose [extracellular space] -> ADP [cytosol] + H [cytosol] + Maltoheptaose [cytosol] + Phosphate [cytosol] | several | - | sugA and sugB and sugC | -
maltose transport via ABC system | ATP [cytosol] + H2O [cytosol] + Maltose [extracellular space] -> ADP [cytosol] + H [cytosol] + Maltose [cytosol] + Phosphate [cytosol] | several | 3.6.3.19 | sugA and sugB and sugC | -
L malate reversible transport via proton symport | H [extracellular space] + L_Malate [extracellular space] <-> H [cytosol] + L_Malate [cytosol] | several | - | dctA | -
Methanol diffusion | Methanol [extracellular space] <-> Methanol [cytosol] | several | - | - | -
L methionine transport via ABC system | ATP [cytosol] + H2O [cytosol] + L_Methionine [extracellular space] -> ADP [cytosol] + H [cytosol] + L_Methionine [cytosol] + Phosphate [cytosol] | several | - | - | -
magnesium transport inout via permease no H | magnesium [cytosol] <-> magnesium [extracellular space] | several | - | corA | -
nark | Nitrite [cytosol] -> Nitrite [extracellular space] | several | - | narK3 or narU or (narK2 and narK1) | -
sodium proton antiporter HNA is 11 | H [extracellular space] + Sodium [cytosol] <-> H [cytosol] + Sodium [extracellular space] | several | - | yjcE | -
ammonia reversible transport | Ammonium [extracellular space] <-> Ammonium [cytosol] | several | - | amt | -
nitrate transport in via nitrite antiport | Nitrite [cytosol] + Nitrate [extracellular space] -> Nitrite [extracellular space] + Nitrate [cytosol] | several | - | narK2 and narK2 | -
NO transport diffusion | Nitric_oxide [extracellular space] <-> Nitric_oxide [cytosol] | several | - | - | -
o2 transport diffusion | O2 [extracellular space] <-> O2 [cytosol] | several | - | - | -
Octadecanoate transport via proton symport | H [extracellular space] + octadecanoate n C180 [extracellular space] -> H [cytosol] + octadecanoate n C180 [cytosol] | several | - | - | -
ornithine transport via diffusion extracellular to periplasm | Ornithine [extracellular space] <-> Ornithine [cytosol] | several | - | rocE | -
phenylacetate transport in via proton symporter | H [extracellular space] + Phenylacetic_acid [extracellular space] <-> H [cytosol] + Phenylacetic_acid [cytosol] | several | - | - | -
pdima translocase | phthiocerol dimycocerosate A Mtb [cytosol] -> phthiocerol dimycocerosate A Mtb [extracellular space] | several | - | lppX | -
phenol palmitic acid via diffusion extracellular | phenol palmitic acid [extracellular space] <-> phenol palmitic acid [cytosol] | several | - | - | -
L phenylalanine reversible transport via proton symport | H [extracellular space] + L_Phenylalanine [extracellular space] <-> H [cytosol] + L_Phenylalanine [cytosol] | several | - | - | -
phosphate transport via ABC system | ATP [cytosol] + H2O [cytosol] + Phosphate [extracellular space] -> ADP [cytosol] + H [cytosol] + 2 Phosphate [cytosol] | several | 3.6.3.27 | pstA2 or phoT | -
Inorganic phosphate exchange diffusion | Phosphate [cytosol] <-> Phosphate [extracellular space] | several | - | pitA and pitB | -
Propionate transport diffusion | Propionate n C30 [extracellular space] <-> Propionate n C30 [cytosol] | several | - | - | -
ppdima translocase | phenol phthiocerol dimycocerosate Mtb [cytosol] -> phenol phthiocerol dimycocerosate Mtb [extracellular space] | several | - | lppX | -
L proline transport via ABC system | ATP [cytosol] + H2O [cytosol] + L_Proline [extracellular space] -> ADP [cytosol] + H [cytosol] + Phosphate [cytosol] + L_Proline [cytosol] | several | - | proZ and proW and proV and proX | -
L proline reversible transport via proton symport | H [extracellular space] + L_Proline [extracellular space] <-> H [cytosol] + L_Proline [cytosol] | several | - | - | -
pyruvate reversible transport via proton symport | H [extracellular space] + Pyruvate [extracellular space] <-> H [cytosol] + Pyruvate [cytosol] | several | - | nanT | -
D ribose transport via ABC system | ATP [cytosol] + H2O [cytosol] + D_Ribose [extracellular space] -> ADP [cytosol] + H [cytosol] + Phosphate [cytosol] + D_Ribose [cytosol] | several | 3.6.3.17 | sugA and sugB and sugC | -
L serine reversible transport via proton symport | H [extracellular space] + L_Serine [extracellular space] <-> H [cytosol] + L_Serine [cytosol] | several | - | cycA | -
shikimate transport in via proton symport | H [extracellular space] + Shikimate [extracellular space] <-> H [cytosol] + Shikimate [cytosol] | several | - | Rv1200 | -
sulfate transport via ABC system | ATP [cytosol] + H2O [cytosol] + Sulfate [extracellular space] -> ADP [cytosol] + H [cytosol] + Phosphate [cytosol] + Sulfate [cytosol] | several | 3.6.3.25 | Rv1739c or (cysA1 and cysW and cysT and subI) | -
L threonine reversible transport via proton symport | H [extracellular space] + L_Threonine [extracellular space] <-> H [cytosol] + L_Threonine [cytosol] | several | - | Rv3737 | -
trehalose transport via ABC system | ATP [cytosol] + H2O [cytosol] + Trehalose [extracellular space] -> ADP [cytosol] + H [cytosol] + Phosphate [cytosol] + Trehalose [cytosol] | several | - | sugA and sugB and sugC | -
L tryptophan reversible transport via proton symport | H [extracellular space] + L_Tryptophan [extracellular space] <-> H [cytosol] + L_Tryptophan [cytosol] | several | - | - | -
thiosulfate transport via ABC system | ATP [cytosol] + H2O [cytosol] + Thiosulfate [extracellular space] -> ADP [cytosol] + H [cytosol] + Phosphate [cytosol] + Thiosulfate [cytosol] | several | 3.6.3.25 | Rv1739c or (cysA1 and cysW and cysT and subI) | -
Tetradecanoate transport via proton symport | H [extracellular space] + tetradecanoate n C140 [extracellular space] -> H [cytosol] + tetradecanoate n C140 [cytosol] | several | - | - | -
L tyrosine reversible transport via proton symport | H [extracellular space] + L_Tyrosine [extracellular space] <-> H [cytosol] + L_Tyrosine [cytosol] | several | - | - | -
L valine reversible transport via proton symport | H [extracellular space] + L_Valine [extracellular space] <-> H [cytosol] + L_Valine [cytosol] | several | - | - | -
D xylose transport via ABC system | ATP [cytosol] + H2O [cytosol] + D_Xylose [extracellular space] -> ADP [cytosol] + H [cytosol] + Phosphate [cytosol] + D_Xylose [cytosol] | several | - | sugA and sugB and sugC | -
Copper transport via ABC system | ATP [cytosol] + Cu2 [extracellular space] + H2O [cytosol] -> ADP [cytosol] + Cu2 [cytosol] + H [cytosol] + Phosphate [cytosol] | several | 3.6.3.4 | ctpB | -
Copper export via ATPase | ATP [cytosol] + Cu2 [cytosol] + H2O [cytosol] -> ADP [cytosol] + Cu2 [extracellular space] + H [cytosol] + Phosphate [cytosol] | several | 3.6.3, 3.6.3.4 | ctpB | -
Potassium ABC transporter | ATP [cytosol] + H2O [cytosol] + potassium [extracellular space] -> ADP [cytosol] + H [cytosol] + potassium [cytosol] + Phosphate [cytosol] | several | 3.6.3.10, 3.6.3.12 | kdpA and kdpB and kdpC | -
potassium proton antiporter | H [extracellular space] + potassium [cytosol] <-> H [cytosol] + potassium [extracellular space] | several | - | Rv3236c | -
potassium sodium antiporter | potassium [cytosol] + Sodium [extracellular space] <-> potassium [extracellular space] + Sodium [cytosol] | several | - | Rv3236c | -
L lactate reversible transport via proton symport | H [extracellular space] + L_Lactate [extracellular space] <-> H [cytosol] + L_Lactate [cytosol] | several | - | nanT | -
L lactate transport out via proton antiport | H [extracellular space] + L_Lactate [cytosol] -> H [cytosol] + L_Lactate [extracellular space] | several | - | Rv0191 | -
succinate transport via proton symport | H [extracellular space] + Succinate [extracellular space] <-> H [cytosol] + Succinate [cytosol] | several | - | dctA | -
Tartratesuccinate antiporter | Succinate [cytosol] + L_tartrate [extracellular space] <-> Succinate [extracellular space] + L_tartrate [cytosol] | several | - | Rv1672c | -

Genes: rocE, ansP1, ansP2, atpB, atpE, atpF, atpH, atpA, atpG, atpD, atpC, gabP, ctpI, chaA, proZ, proW, proV, proX, corA, Rv0143c, ctpB, cycA, irtA, irtB, dctA, sugI, sugA, sugB, sugC, ugpC, ugpB, ugpE, ugpA, kdpA, kdpB, kdpC, Rv3236c, uspA, uspB, uspC, nanT, Rv0191, narK3, narU, narK2, narK1, yjcE, amt, lppX, pstA2, phoT, pitA, pitB, Rv1200, Rv1739c, cysA1, cysW, cysT, subI, Rv1672c, Rv3737

Subsystem: Transport